One subsystem of metaCycRxns (SysBioChalmers/RAVEN), a genome-scale metabolic model of an organism or community that the file does not name: 4 reactions.

1. RXN-11206
   an oxidized electron carrier + rot-2'-enonate + H+ => Deguelin + A(H2)
   Evidence: PMID 11711058

2. RXN-11207
   Deguelin => Tephrosin

3. RXN-9061
   an oxidized electron carrier + rot-2'-enonate + H+ => Rotenone + A(H2)

4. RXN-11208
   Rotenone => 12a-Hydroxyrotenone

Subsystem: rotenoid biosynthesis II